KBase model GCF_000827005.1: Ubiquinone and other terpenoid-quinone biosynthesis
Organism: Streptomyces albus
14 reactions and 13 genes.
The model file names no subsystems; reactions are grouped by the subsystem or pathway that their identifiers have in BiGG, VMH, KEGG or MetaCyc, so a group may be only a fragment of its pathway.

1. L-Tyrosine:2-oxoglutarate aminotransferase, EC 2.6.1.1, 2.6.1.5, 2.6.1.57
   2-Oxoglutarate + L-Tyrosine <=> L-Glutamate + p-hydroxyphenylpyruvate  (cytosol)
   Genes: (SLNWT_RS30550 and SLNWT_RS30080 and SLNWT_RS20970 and SLNWT_RS29160 and SLNWT_RS14630 and SLNWT_RS02495 and SLNWT_RS32365 and SLNWT_RS21925) or (SLNWT_RS17195 and SLNWT_RS26920)

2. 4-Hydroxyphenylpyruvate:oxygen oxidoreductase (hydroxylating,decarboxylating), EC 1.13.11.27
   O2 + p-hydroxyphenylpyruvate <=> CO2 + Homogentisate  (cytosol)
   Genes: SLNWT_RS11515

3. Chorismate hydroxymutase, EC 5.4.4.2, 5.4.99.6
   Chorismate <=> Isochorismate  (cytosol)
   Genes: SLNWT_RS04515

4. (1R,6R)-6-hydroxy-2-succinylcyclohexa-2,4-diene-1-carboxylate hydrolyase (2-succinylbenzoate-forming), EC 4.2.1.113
   SHCHC => H2O + Succinylbenzoate  (cytosol)

5. O-Succinylbenzoate:CoA ligase (AMP-forming), EC 6.2.1.26
   ATP + CoA + Succinylbenzoate => PPi + AMP + H+ + Succinylbenzoyl-CoA  (cytosol)

6. O-Succinylbenzoyl-CoA 1,4-dihydroxy-2-naphthoate-lyase, EC 4.1.3.36
   Succinylbenzoyl-CoA => CoA + 1-4-Dihydroxy-2-naphthoate  (cytosol)
   Genes: SLNWT_RS32005

7. 4-(2-carboxyphenyl)-4-oxobutanoyl-CoA dehydratase (cyclizing), EC 4.1.3.36
   H+ + Succinylbenzoyl-CoA => H2O + 1,4-Dihydroxy-2-naphthoyl-CoA  (cytosol)
   Genes: SLNWT_RS32005

8. chorismate pyruvate-lyase (4-hydroxybenzoate-forming), EC 4.1.3.40
   Chorismate => Pyruvate + 4-Hydroxybenzoate  (cytosol)

9. all-trans-octaprenyl-diphosphate:4-hydroxybenzoate 3-octaprenyltransferase, EC 2.5.1.-, 2.5.1.39
   4-Hydroxybenzoate + Farnesylfarnesylgeraniol => PPi + H+ + 3-Octaprenyl-4-hydroxybenzoate  (cytosol)

10. 3-octaprenyl-4-hydroxybenzoate carboxy-lyase, EC 4.1.1.-
   H+ + 3-Octaprenyl-4-hydroxybenzoate => CO2 + 2-Octaprenylphenol  (cytosol)

11. rxn03397_c0, EC 2.1.1.201
   S-Adenosyl-L-methionine + 2-Octaprenyl-6-methoxy-1,4-benzoquinone => S-Adenosyl-homocysteine + H+ + 2-Octaprenyl-3-methyl-6-methoxy-1,4-benzoquinone  (cytosol)

12. 2-Octaprenyl-3-methyl-6-methoxy-1,4-benzoquinone ,NADPH2:oxygen oxidoreductase, EC 1.14.13.-
   NADPH + O2 + H+ + 2-Octaprenyl-3-methyl-6-methoxy-1,4-benzoquinone => H2O + NADP + 2-Octaprenyl-3-methyl-5-hydroxy-6-methoxy-1,4-benzoquinone  (cytosol)

13. 3-demethylubiquinone-9 3-o-methyltransferase, EC 2.1.1.64
   S-Adenosyl-L-methionine + 2-Octaprenyl-3-methyl-5-hydroxy-6-methoxy-1,4-benzoquinone => S-Adenosyl-homocysteine + H+ + Ubiquinone-8  (cytosol)

14. S-adenosyl-L-methionine:3-(all-trans-octaprenyl)benzene-1,2-diol 2-O-methyltransferase, EC 2.1.1.222
   S-Adenosyl-L-methionine + 2-Octaprenyl-6-hydroxyphenol => S-Adenosyl-homocysteine + H+ + 2-Octaprenyl-6-methoxyphenol  (cytosol)

Genes: SLNWT_RS32005, SLNWT_RS30550, SLNWT_RS30080, SLNWT_RS20970, SLNWT_RS29160, SLNWT_RS14630, SLNWT_RS02495, SLNWT_RS32365, SLNWT_RS21925, SLNWT_RS17195, SLNWT_RS26920, SLNWT_RS11515, SLNWT_RS04515